Cardiolipin Biosynthesis CL(i-14:0/a-13:0/i-17:0/a-13:0)[rac] (SMP0358756)

Organism: Homo sapiens
Category: Metabolite Pathway / Metabolic

Summary:
Cardiolipin (CL) is an important component of the inner mitochondrial membrane where it constitutes about 20% of the total lipid composition. It is essential for the optimal function of numerous enzymes that are involved in mitochondrial energy metabolism (Wikipedia). Cardiolipin biosynthesis occurs mainly in the mitochondria, but there also exists an alternative synthesis route for CDP-diacylglycerol that takes place in the endoplasmic reticulum. This second route may supplement this pathway. All membrane-localized enzymes are coloured dark green in the image. First, dihydroxyacetone phosphate (or glycerone phosphate) from glycolysis is used by the cytosolic enzyme glycerol-3-phosphate dehydrogenase [NAD(+)] to synthesize sn-glycerol 3-phosphate. Second, the mitochondrial outer membrane enzyme glycerol-3-phosphate acyltransferase esterifies an acyl-group to the sn-1 position of sn-glycerol 3-phosphate to form 1-acyl-sn-glycerol 3-phosphate (lysophosphatidic acid or LPA). Third, the enzyme 1-acyl-sn-glycerol-3-phosphate acyltransferase converts LPA into phosphatidic acid (PA or 1,2-diacyl-sn-glycerol 3-phosphate) by esterifying an acyl-group to the sn-2 position of the glycerol backbone. PA is then transferred to the inner mitochondrial membrane to continue cardiolipin synthesis. Fourth, magnesium-dependent phosphatidate cytidylyltransferase catalyzes the conversion of PA into CDP-diacylglycerol. Fifth, CDP-diacylglycerol--glycerol-3-phosphate 3-phosphatidyltransferase synthesizes phosphatidylglycerophosphate (PGP). Sixth, phosphatidylglycerophosphatase and protein-tyrosine phosphatase dephosphorylates PGP to form phosphatidylglycerol (PG). Last, cardiolipin synthase catalyzes the synthesis of cardiolipin by transferring a phosphatidyl group from a second CDP-diacylglycerol to PG. It requires a divalent metal cation cofactor.

Reactions among these elements:
1. Dihydroxyacetone phosphate + NADH => Glycerol 3-phosphate + NAD; catalyst: Glycerol-3-phosphate dehydrogenase [NAD(+)], cytoplasmic (GPD1)
2. Isotetradecanoyl-CoA + Glycerol 3-phosphate => Coenzyme A + LysoPA(i-14:0/0:0); catalyst: Glycerol-3-phosphate acyltransferase (GPAM)
3. LysoPA(i-14:0/0:0) + Anteisotridecanoyl-CoA => PA(i-14:0/a-13:0) + Coenzyme A; catalyst: 1-Acyl-sn-glycerol-3-phosphate acyltransferase epsilon (AGPAT5)
4. Cytidine triphosphate + PA(i-14:0/a-13:0) => Pyrophosphate + CDP-DG(i-14:0/a-13:0); catalyst: Phosphatidate cytidylyltransferase 2 (CDS2)
5. CDP-DG(i-14:0/a-13:0) + Glycerol 3-phosphate => PGP(i-14:0/a-13:0) + Cytidine monophosphate; catalyst: CDP-diacylglycerol--glycerol-3-phosphate 3-phosphatidyltransferase, mitochondrial (PGS1)

Proteins:
Glycerol-3-phosphate dehydrogenase [NAD(+)], cytoplasmic (GPD1, P21695); 1-Acyl-sn-glycerol-3-phosphate acyltransferase epsilon (AGPAT5, Q9NUQ2); Phosphatidate cytidylyltransferase 2 (CDS2, O95674); CDP-diacylglycerol--glycerol-3-phosphate 3-phosphatidyltransferase, mitochondrial (PGS1, Q32NB8); Phosphatidylglycerophosphatase and protein-tyrosine phosphatase 1 (PTPMT1, Q8WUK0); Cardiolipin synthase (CRLS1, Q9UJA2); Glycerol-3-phosphate acyltransferase

Genes in the diagram:
GPAM

Metabolites:
Anteisotridecanoyl-CoA; CDP-DG(i-14:0/a-13:0); CDP-DG(i-17:0/a-13:0); Coenzyme A; Cytidine monophosphate; Cytidine triphosphate; Dihydroxyacetone phosphate; Glycerol 3-phosphate; Hydrogen Ion; Isotetradecanoyl-CoA; LysoPA(i-14:0/0:0); NAD; NADH; PA(i-14:0/a-13:0); PG(16:0/16:0); PGP(i-14:0/a-13:0); Phosphate; Pyrophosphate; Water

References:
PMID 16678169, PMID 21173190, PMID 22409430, PMID 16460752, PMID 24549054, PMID 7772607, PMID 14702039, PMID 17974005